Terpenoid backbone biosynthesis in Capnocytophaga ochracea F0287
Subsystem of AGORA2 Capnocytophaga ochracea F0287, a genome-scale metabolic model of Capnocytophaga ochracea F0287, version 2.01. It holds 9 reactions and 3 genes.

1. 1-deoxy-D-xylulose 5-phosphate synthase, EC 4.1.3.37
   Glyceraldehyde 3-phosphate + H+ + Pyruvate => CO2 + 1-deoxy-D-xylulose 5-phosphate  (cytosol)
   Genes: 873517.3.2019.peg

2. 1-deoxy-D-xylulose reductoisomerase, EC 1.1.1.267
   1-deoxy-D-xylulose 5-phosphate + H+ + NADPH => 2-C-methyl-D-erythritol 4-phosphate + NADP+  (cytosol)

3. 2-C-methyl-D-erythritol 4-phosphate cytidylyltransferase, EC 2.7.7.60
   2-C-methyl-D-erythritol 4-phosphate + CTP + H+ => 4-(cytidine 5-diphospho)-2-C-methyl-D-erythritol + Diphosphate  (cytosol)

4. 4-(cytidine 5-diphospho)-2-C-methyl-D-erythritol kinase, EC 2.7.1.148
   4-(cytidine 5-diphospho)-2-C-methyl-D-erythritol + ATP => 2-phospho-4-(cytidine 5-diphospho)-2-C-methyl-D-erythritol + ADP + H+  (cytosol)

5. 2-C-methyl-D-erythritol 2,4-cyclodiphosphate synthase, EC 4.6.1.12
   2-phospho-4-(cytidine 5-diphospho)-2-C-methyl-D-erythritol => 2-C-methyl-D-erythritol 2,4-cyclodiphosphate + CMP  (cytosol)

6. 2C-methyl-D-erythritol 2,4 cyclodiphosphate dehydratase, EC 1.17.7.1
   2-C-methyl-D-erythritol 2,4-cyclodiphosphate + NADH => 1-hydroxy-2-methyl-2-(E)-butenyl 4-diphosphate + H2O + NAD+  (cytosol)

7. 1-hydroxy-2-methyl-2-(E)-butenyl 4-diphosphate reductase (dmpp), EC 1.17.1.2
   1-hydroxy-2-methyl-2-(E)-butenyl 4-diphosphate + H+ + NADH => Dimethylallyl diphosphate + H2O + NAD+  (cytosol)

8. dimethylallyl-diphosphate:leachianone-G 2-dimethylallyltransferase
   Dimethylallyl diphosphate + Leachianone G <=> Diphosphate + Sophoraflavanone G  (cytosol)
   Genes: HMPREF1977_RS04660

9. dimethylallyl-diphosphate:naringenin 8-dimethylallyltransferase
   Dimethylallyl diphosphate + Naringenin <=> Flavaprenin + Diphosphate  (cytosol)
   Genes: HMPREF1977_RS06805

Genes: 873517.3.2019.peg, HMPREF1977_RS04660, HMPREF1977_RS06805